One subsystem of Generated by homology with MetaCyc database (JunGeng/Microbiota-D3), a genome-scale metabolic model of Pyramidobacter piscolens W5455: 3 reactions and 4 genes.

- 5-phospho-beta-D-ribosylamine + ATP + glycine → N1-(5-phospho-beta-D-ribosyl)glycinamide + ADP + H+ + phosphate in the system. phosphoribosylaminemdashglycine ligase;phosphoribosylglycinamidine synthetase;phosphoribosylglycinamide ligase (EC 6.3.4.13), encoded by WP_009164881.1 or WP_009166044.1.
- 2-(formamido)-N1-(5-phospho-beta-D-ribosyl)acetamidine + ATP → 5-amino-1-(5-phospho-beta-D-ribosyl)imidazole + ADP + H+ + phosphate in the system. phosphoribosylformylglycinamidine cyclo-ligase;phosphoribosylformylglycinamide cyclo-ligase;phosphoribosylaminoimidazole synthetase (EC 6.3.3.1), encoded by WP_009164881.1 or WP_009164882.1.
- 5-phospho-beta-D-ribosylamine + L-glutamate + diphosphate ⇌ L-glutamine + 5-phospho-alpha-D-ribose 1-diphosphate + H2O in the system. amidophosphoribosyltransferase;phosphoribosylpyrophosphate amidotransferase (EC 2.4.2.14), encoded by MWL86_RS00245 [WP_009164091.1].

Genes: WP_009164881.1, WP_009166044.1, WP_009164882.1, MWL86_RS00245

Subsystem: 5-aminoimidazole ribonucleotide biosynthesis II